One subsystem of filtered-Reactions.tbl (DriesClose/Validation-PaRMMoSaHN), a genome-scale metabolic model of an organism or community that the file does not name: 3 reactions and 2 genes.

1. L-serine ammonia-lyase, EC 4.3.1.17, 4.2.1.13
   L-Serine -> Pyruvate + NH3  (cytosol)
   Genes: OCPOBL_05135

2. alanine racemase, EC 5.1.1.10, 5.1.1.1
   L-Alanine <-> D-Alanine  (cytosol)
   Genes: OCPOBL_08440

3. L-threonine ammonia-lyase (2-oxobutanoate-forming), EC 4.3.1.19, 4.2.1.16
   L-Threonine -> NH3 + 2-Oxobutyrate  (cytosol)
   Genes: OCPOBL_05135

Genes: OCPOBL_05135, OCPOBL_08440

Subsystem: PWY-8443